C_difficile (behzadk/ParaGEM): Pyruvate metabolism
Organism: an organism or community that the file does not name
12 reactions and 18 genes.
The model file names no subsystems; reactions are grouped by the subsystem or pathway that their identifiers have in BiGG, VMH, KEGG or MetaCyc, so a group may be only a fragment of its pathway.

- Acetate + ATP ⇌ Acetyl phosphate + ADP in the cytosol. Acetate kinase (EC 2.7.2.15), encoded by CAJ68028_1.
- Acetyl-CoA + Phosphate ⇌ Acetyl phosphate + CoA in the cytosol. Phosphotransacetylase (EC 2.3.1.8), encoded by CAJ67549_1.
- Acetol + H+ + NADPH → (S)-Propane-1,2-diol + NADP+ in the cytosol. Aldose reductase (acetol), encoded by CAJ69225_1.
- L-Lactate ⇌ D-Lactate in the cytosol. Lactate racemase (EC 5.1.2.1), encoded by CAJ68023_1.
- D-Lactate + NAD+ ⇌ H+ + NADH + Pyruvate in the cytosol. D-lactate dehydrogenase (EC 1.1.1.28), encoded by CAJ67215_1.
- CoA + Pyruvate → Acetyl-CoA + Formate in the cytosol. Pyruvate formate lyase (EC 2.3.1.54), encoded by CAJ67593_1 or (CAJ67592_1 and CAJ67593_1) or (CAJ67970_1 and CAJ70180_1).
- Acetaldehyde + CoA + NAD+ ⇌ Acetyl-CoA + H+ + NADH in the cytosol. Acetaldehyde dehydrogenase (acetylating) (EC 1.2.1.10), encoded by CAJ67156_1 or CAJ68793_1 or CAJ69229_1 or CAJ69859_1.
- Acetyl-CoA + 2 H+ + 2 NADH → CoA + Ethanol + 2 NAD+ in the cytosol. Acetaldehyde dehydrogenase, encoded by CAJ69229_1.
- Ethanol + NAD+ ⇌ Acetaldehyde + H+ + NADH in the cytosol. Alcohol dehydrogenase (ethanol) (EC 1.1.1.71), encoded by CAJ67156_1 or CAJ68783_1 or CAJ69225_1 or CAJ69229_1 or CAJ69859_1 or CAJ69900_1.
- Acetaldehyde + H+ + NADH → Ethanol + NAD+ in the cytosol. Alcohol dehydrogenase  reverse rxn  acetaldehyde   ethanol (EC 1.1.1.71), encoded by CAJ69225_1 or CAJ69229_1 or CAJ69900_1.
- Acetate + Succinyl-CoA ⇌ Acetyl-CoA + Succinate in the cytosol. Succinyl-CoA:acetate CoA transferase (EC 2.8.3.18), encoded by CAJ69230_1.
- ATP [cytosol] + H2O [cytosol] + Sodium [cytosol] → ADP [cytosol] + H+ [cytosol] + Phosphate [cytosol] + Sodium [extracellular space]. Sodium transport out via ABC system (EC 3.6.3.15, 3.6.3.7), encoded by CAJ68479_1 and CAJ68480_1.